Glycerophospholipid metabolism in Enterococcus faecalis OG1X (part 2 of 2)
Subsystem of AGORA2 Enterococcus faecalis OG1X, a genome-scale metabolic model of Enterococcus faecalis OG1X, version 2.01. It holds 174 reactions and 58 genes.

reaction | equation | compartment | EC | gene rule | PMID
G3PATI14: isotetradecanoyl-glycerol-3-phosphate O-acyltransferase | Glycerol 3-phosphate + proton + fa1coa,Iso-C14:0 CoA Isotetradecanoyl-CoA -> 1-isotetradecanoyl-sn-glycerol 3-phosphate (12-methyl-tridecanoyl, iso-C14) + Coenzyme A | cytosol | 2.3.1.15 | WP_002360243.1 or (OG1X_RS13235 and OG1X_RS11000) | -
ACOAAGPATI14: isotetradecanoyl-1-acylglycerol-3-phosphate O-acyltransferase | 1-isotetradecanoyl-sn-glycerol 3-phosphate (12-methyl-tridecanoyl, iso-C14) + fa1coa,Iso-C14:0 CoA Isotetradecanoyl-CoA -> Coenzyme A + proton + 1,2-diisotetradecanoyl-sn-glycerol 3-phosphate (12-methyl-tridecanoyl, iso-C14) | cytosol | 2.3.1.51 | WP_002356461.1 or OG1X_RS15005 | -
DASYNI14: isotetradecanoyl-phosphatidate cytidylyltransferase | CTP + proton + 1,2-diisotetradecanoyl-sn-glycerol 3-phosphate (12-methyl-tridecanoyl, iso-C14) -> CDP-1,2-diisotetradecanoylglycerol (12-methyl-tridecanoyl, iso-C14) + Diphosphate | cytosol | 2.7.7.41 | WP_002359680.1 or OG1X_RS05950 | -
PGSAI14: isotetradecanoyl-CDPdiacylglycerolsn-glycerol-3-phosphate 3-phosphatidyltransferase | CDP-1,2-diisotetradecanoylglycerol (12-methyl-tridecanoyl, iso-C14) + Glycerol 3-phosphate -> CMP + proton + Phosphatidylglycerophosphate (12-methyltridecanoyl, iso-C14) | cytosol | 2.7.8.5 | WP_002365382.1 or OG1X_RS11180 | -
PGPPI14: isotetradecanoyl-Phosphatidylglycerophosphate phosphohydrolase | Water + Phosphatidylglycerophosphate (12-methyltridecanoyl, iso-C14) -> Phosphatidylglycerol (12-methyltridecanoyl, iso-C14) + hydrogenphosphate | cytosol | 3.1.3.27 | WP_010710809.1 | -
G3PATI15: isopentadecanoyl-glycerol-3-phosphate O-acyltransferase | Glycerol 3-phosphate + proton + fa3coa,Iso-C15:0 CoA Isopentadecanoyl-CoA -> 1-isopentadecanoyl-sn-glycerol 3-phosphate (13-methyl-tetradecanoyl, iso-C15) + Coenzyme A | cytosol | 2.3.1.15 | WP_002360243.1 or (OG1X_RS13235 and OG1X_RS11000) | -
ACOAAGPATI15: isopentadecanoyl-1-acylglycerol-3-phosphate O-acyltransferase | 1-isopentadecanoyl-sn-glycerol 3-phosphate (13-methyl-tetradecanoyl, iso-C15) + fa3coa,Iso-C15:0 CoA Isopentadecanoyl-CoA -> Coenzyme A + proton + 1,2-diisopentadecanoyl-sn-glycerol 3-phosphate (13-methyl-tetradecanoyl, iso-C15) | cytosol | 2.3.1.51 | OG1X_RS15005 or WP_002356461.1 | -
DASYNI15: isopentadecanoyl-phosphatidate cytidylyltransferase | CTP + proton + 1,2-diisopentadecanoyl-sn-glycerol 3-phosphate (13-methyl-tetradecanoyl, iso-C15) -> CDP-1,2-diisopentadecanoylglycerol (13-methyl-tetradecanoyl, iso-C15) + Diphosphate | cytosol | 2.7.7.41 | OG1X_RS05950 or WP_002359680.1 | -
PGSAI15: isopentadecanoyl-CDPdiacylglycerolsn-glycerol-3-phosphate 3-phosphatidyltransferase | CDP-1,2-diisopentadecanoylglycerol (13-methyl-tetradecanoyl, iso-C15) + Glycerol 3-phosphate -> CMP + proton + Phosphatidylglycerophosphate (13-methyltetradecanoyl, iso-C15) | cytosol | 2.7.8.5 | WP_002365382.1 or OG1X_RS11180 | -
PGPPI15: isopentadecanoyl-Phosphatidylglycerophosphate phosphohydrolase | Water + Phosphatidylglycerophosphate (13-methyltetradecanoyl, iso-C15) -> Phosphatidylglycerol (13-methyltetradecanoyl, iso-C15) + hydrogenphosphate | cytosol | 3.1.3.27 | WP_010710809.1 | -
G3PATI16: isohexadecanoyl-glycerol-3-phosphate O-acyltransferase | Glycerol 3-phosphate + proton + fa6coa,Iso-C16:0 CoA Isohexadecanoyl-CoA -> 1-isohexadecanoyl-sn-glycerol 3-phosphate (14-methyl-pentadecanoyl, iso-C16) + Coenzyme A | cytosol | 2.3.1.15 | WP_002360243.1 or (OG1X_RS13235 and OG1X_RS11000) | -
ACOAAGPATI16: isohexadecanoyl-1-acylglycerol-3-phosphate O-acyltransferase | 1-isohexadecanoyl-sn-glycerol 3-phosphate (14-methyl-pentadecanoyl, iso-C16) + fa6coa,Iso-C16:0 CoA Isohexadecanoyl-CoA -> Coenzyme A + proton + 1,2-diisohexadecanoyl-sn-glycerol 3-phosphate (14-methyl-pentadecanoyl, iso-C16) | cytosol | 2.3.1.51 | WP_002356461.1 or OG1X_RS15005 | -
DASYNI16: isohexadecanoyl-phosphatidate cytidylyltransferase | CTP + proton + 1,2-diisohexadecanoyl-sn-glycerol 3-phosphate (14-methyl-pentadecanoyl, iso-C16) -> CDP-1,2-diisohexadecanoylglycerol (14-methyl-pentadecanoyl, iso-C16) + Diphosphate | cytosol | 2.7.7.41 | OG1X_RS05950 or WP_002359680.1 | -
PGSAI16: isohexadecanoyl-CDPdiacylglycerolsn-glycerol-3-phosphate 3-phosphatidyltransferase | CDP-1,2-diisohexadecanoylglycerol (14-methyl-pentadecanoyl, iso-C16) + Glycerol 3-phosphate -> CMP + proton + Phosphatidylglycerophosphate (14-methylpentadecanoyl, iso-C16) | cytosol | 2.7.8.5 | OG1X_RS11180 or WP_002365382.1 | -
PGPPI16: isohexadecanoyl-Phosphatidylglycerophosphate phosphohydrolase | Water + Phosphatidylglycerophosphate (14-methylpentadecanoyl, iso-C16) -> Phosphatidylglycerol (14-methylpentadecanoyl, iso-C16) + hydrogenphosphate | cytosol | 3.1.3.27 | WP_010710809.1 | -
G3PATI17: isoheptadecanoyl-glycerol-3-phosphate O-acyltransferase | Glycerol 3-phosphate + fa11coa, Iso-C17:0 CoA Isoheptadecanoyl-CoA -> 1-isoheptadecanoyl-sn-glycerol 3-phosphate (15-methyl-hexadecanoyl, iso-C17) + Coenzyme A | cytosol | 2.3.1.15 | WP_002360243.1 or (OG1X_RS11000 and OG1X_RS13235) | -
ACOAAGPATI17: isoheptadecanoyl-1-acylglycerol-3-phosphate O-acyltransferase | 1-isoheptadecanoyl-sn-glycerol 3-phosphate (15-methyl-hexadecanoyl, iso-C17) + fa11coa, Iso-C17:0 CoA Isoheptadecanoyl-CoA -> Coenzyme A + 1,2-diisoheptadecanoyl-sn-glycerol 3-phosphate (15-methyl-hexadecanoyl, iso-C17) | cytosol | 2.3.1.51 | WP_002356461.1 or OG1X_RS15005 | -
DASYNI17: isoheptadecanoyl-phosphatidate cytidylyltransferase | CTP + proton + 1,2-diisoheptadecanoyl-sn-glycerol 3-phosphate (15-methyl-hexadecanoyl, iso-C17) -> CDP-1,2-diisoheptadecanoylglycerol (15-methyl-hexadecanoyl, iso-C17) + Diphosphate | cytosol | 2.7.7.41 | WP_002359680.1 or OG1X_RS05950 | -
PGSAI17: isoheptadecanoyl-CDPdiacylglycerolsn-glycerol-3-phosphate 3-phosphatidyltransferase | CDP-1,2-diisoheptadecanoylglycerol (15-methyl-hexadecanoyl, iso-C17) + Glycerol 3-phosphate -> CMP + proton + Phosphatidylglycerophosphate (15-methyl-hexadecanoyl, iso-C17) | cytosol | 2.7.8.5 | WP_002365382.1 or OG1X_RS11180 | -
PGPPI17: isoheptadecanoyl-Phosphatidylglycerophosphate phosphohydrolase | Water + Phosphatidylglycerophosphate (15-methyl-hexadecanoyl, iso-C17) -> Phosphatidylglycerol (15-methyl-hexadecanoyl, iso-C17) + hydrogenphosphate | cytosol | 3.1.3.27 | WP_010710809.1 | -
PSSAI17: isoheptadecanoyl-CDPdiacylglycerol-serine O-phosphatidyltransferase | CDP-1,2-diisoheptadecanoylglycerol (15-methyl-hexadecanoyl, iso-C17) + L-serine -> CMP + proton + Phosphatidylserine (15-methyl-hexadecanoyl, iso-C17) | cytosol | 2.7.8.8 | - | -
PSDI17: isoheptadecanoyl-phosphatidylserine decarboxylase | proton + Phosphatidylserine (15-methyl-hexadecanoyl, iso-C17) -> Carbon dioxide + Phosphatidylethanolamine (15-methyl-hexadecanoyl, iso-C17) | cytosol | 4.1.1.65 | - | -
PAI17P: isoheptadecanoyl-phosphatidic acid phosphatase | Water + 1,2-diisoheptadecanoyl-sn-glycerol 3-phosphate (15-methyl-hexadecanoyl, iso-C17) -> 1,2-Diisoheptadecanoyl-sn-glycerol + hydrogenphosphate | cytosol | 3.1.3.4 | - | -
IHDGK: isoheptadecanoyl-Diacylglycerol kinase | 1,2-Diisoheptadecanoyl-sn-glycerol + ATP -> ADP + proton + 1,2-diisoheptadecanoyl-sn-glycerol 3-phosphate (15-methyl-hexadecanoyl, iso-C17) | cytosol | 2.7.1.107 | WP_002387466.1 or WP_002355572.1 or OG1X_RS09845 or WP_002356498.1 or WP_002356519.1 | -
G3PCT: glycerol-3-phosphate cytidylyltransferase | CTP + Glycerol 3-phosphate + proton -> CDPglycerol + Diphosphate | cytosol | 2.7.7.39 | WP_002356917.1 or OG1X_RS04965 | -
G3PD1: Glycerol-3-Phosphate Dehydrogenase (NAD) | Glycerol 3-phosphate + Nicotinamide adenine dinucleotide <-> Dihydroxyacetone phosphate + proton + Nicotinamide adenine dinucleotide - reduced | cytosol | 1.1.1.94 | OG1X_RS14645 or OG1X_RS14645 | -
ALKP: Alkaline Phosphatase | Dihydroxyacetone phosphate + Water -> glycerone + hydrogenphosphate | cytosol | 3.1.3.1 | WP_002361977.1 or OG1X_RS16450 or WP_002414149.1 | -
G3PD2: glycerol-3-phosphate dehydrogenase (NADP) | Glycerol 3-phosphate + Nicotinamide adenine dinucleotide phosphate -> Dihydroxyacetone phosphate + proton + Nicotinamide adenine dinucleotide phosphate - reduced | cytosol | 1.1.1.94 | OG1X_RS14645 or OG1X_RS14645 | -
G3PO: glycerol 3 phosphate oxidase | Glycerol 3-phosphate + O2 -> Dihydroxyacetone phosphate + Hydrogen peroxide | cytosol | 1.1.3.21 | WP_002384386.1 or OG1X_RS13990 | -
ALAAH: N-Acyl-L-amino-acid amidohydrolase | N-Acyl-L-amino acid + Water <-> R total + proton + L-2-Amino acid | cytosol | - | WP_002367472.1 | -
CTPF6PT: CTP:D-fructose-6-phosphate 1-phosphotransferase | CTP + D-Fructose 6-phosphate <-> CDP + D-Fructose 1,6-bisphosphate + proton | cytosol | - | OG1X_RS11315 | -
DAGK120: diacylglycerol kinase (n-C12:0) | 1,2-Diacyl-sn-glycerol (didodecanoyl, n-C12:0) + ATP -> ADP + proton + 1,2-didodecanoyl-sn-glycerol 3-phosphate | cytosol | 2.7.1.107 | WP_002355572.1 or WP_002387466.1 or WP_002356519.1 or WP_002356498.1 or OG1X_RS09845 | -
DAGK140: diacylglycerol kinase (n-C14:0) | 1,2-Diacyl-sn-glycerol (ditetradecanoyl, n-C14:0) + ATP -> ADP + proton + 1,2-ditetradecanoyl-sn-glycerol 3-phosphate | cytosol | 2.7.1.107 | WP_002355572.1 or WP_002387466.1 or WP_002356519.1 or WP_002356498.1 or OG1X_RS09845 | -
DAGK141: diacylglycerol kinase (n-C14:1) | 1,2-Diacyl-sn-glycerol (ditetradec-7-enoyl, n-C14:1) + ATP -> ADP + proton + 1,2-ditetradec-7-enoyl-sn-glycerol 3-phosphate | cytosol | 2.7.1.107 | WP_002355572.1 or WP_002387466.1 or WP_002356519.1 or WP_002356498.1 or OG1X_RS09845 | -
DAGK160: diacylglycerol kinase (n-C16:0) | 1,2-Diacyl-sn-glycerol (dihexadecanoyl, n-C16:0) + ATP -> ADP + proton + 1,2-dihexadecanoyl-sn-glycerol 3-phosphate | cytosol | 2.7.1.107 | WP_002387466.1 or WP_002355572.1 or OG1X_RS09845 or WP_002356498.1 or WP_002356519.1 | -
DAGK161: diacylglycerol kinase (n-C16:1) | 1,2-Diacyl-sn-glycerol (dihexadec-9-enoyl, n-C16:1) + ATP -> ADP + proton + 1,2-dihexadec-9-enoyl-sn-glycerol 3-phosphate | cytosol | 2.7.1.107 | WP_002387466.1 or WP_002355572.1 or OG1X_RS09845 or WP_002356498.1 or WP_002356519.1 | -
DAGK181: diacylglycerol kinase (n-C18:1) | 1,2-Diacyl-sn-glycerol (dioctadec-11-enoyl, n-C18:1) + ATP -> ADP + proton + 1,2-dioctadec-11-enoyl-sn-glycerol 3-phosphate | cytosol | 2.7.1.107 | WP_002356498.1 or WP_002356519.1 or OG1X_RS09845 or WP_002387466.1 or WP_002355572.1 | -
EPCTX: Ethanolamine-Phosphate Cytidylyltransferase | (2-Aminoethyl)phosphonate + CTP + proton -> CMP-2-aminoethylphosphonate + Diphosphate | cytosol | 2.7.7.14 | OG1X_RS09000 | -
GPDDA1: Glycerophosphodiester Phosphodiesterase (Glycerophosphocholine) | sn-Glycero-3-phosphocholine + Water -> Choline + Glycerol 3-phosphate + proton | cytosol | 3.1.4.2, 3.1.4.46 | OG1X_RS14095 or WP_002364138.1 or OG1X_RS04995 or WP_002356924.1 or WP_002363211.1 or OG1X_RS09315 | -
CHOLDH: Choline dehydrogenase (NADP) | Choline + Nicotinamide adenine dinucleotide phosphate <-> betaine aldehyde + proton + Nicotinamide adenine dinucleotide phosphate - reduced | cytosol | - | WP_002359028.1 or OG1X_RS13265 or WP_002382342.1 or OG1X_RS07995 or OG1X_RS14280 or WP_002413867.1 | -
CHOLK: Choline Kinase | ATP + Choline -> ADP + choline phosphate(1-) + proton | cytosol | 2.7.1.32 | WP_002370727.1 or OG1X_RS08015 | -
IAPDGK: anteisopentadecanoyl-Diacylglycerol kinase | 1,2-Dianteisopentadecanoyl-sn-glycerol + ATP -> ADP + proton + 1,2-dianteisopentadecanoyl-sn-glycerol 3-phosphate (12-methyl-tetradecanoyl, anteiso-C15) | cytosol | 2.7.1.107 | WP_002356519.1 or WP_002356498.1 or OG1X_RS09845 or WP_002355572.1 or WP_002387466.1 | -
IHXDGK: isohexadecanoyl-Diacylglycerol kinase | 1,2-Diisohexadecanoyl-sn-glycerol + ATP -> ADP + proton + 1,2-diisohexadecanoyl-sn-glycerol 3-phosphate (14-methyl-pentadecanoyl, iso-C16) | cytosol | 2.7.1.107 | WP_002387466.1 or WP_002355572.1 or WP_002356498.1 or WP_002356519.1 or OG1X_RS09845 | -
IPDGK: isopentadecanoyl-Diacylglycerol kinase | 1,2-Diisopentadecanoyl-sn-glycerol + ATP -> ADP + proton + 1,2-diisopentadecanoyl-sn-glycerol 3-phosphate (13-methyl-tetradecanoyl, iso-C15) | cytosol | 2.7.1.107 | WP_002355572.1 or WP_002387466.1 or WP_002356519.1 or WP_002356498.1 or OG1X_RS09845 | -
ITDGK: isotetradecanoyl-Diacylglycerol kinase | 1,2-Diisotetradecanoyl-sn-glycerol + ATP -> ADP + proton + 1,2-diisotetradecanoyl-sn-glycerol 3-phosphate (12-methyl-tridecanoyl, iso-C14) | cytosol | 2.7.1.107 | WP_002387466.1 or WP_002355572.1 or WP_002356498.1 or WP_002356519.1 or OG1X_RS09845 | -
LPCHOL23AM: Lysolecithin 2,3-acylmutase | 2-Acyl-Sn-Glycero-3-Phosphocholine <-> lysophosphatidylcholine | cytosol | - | WP_002356936.1 or OG1X_RS05040 or OG1X_RS10070 or OG1X_RS06045 | -
LPLIPAL1E120: Lysophospholipase L1 (2-acylglycerophosphoethanolamine, n-C12:0) | 1-Acyl-sn-glycero-3-phosphoethanolamine (n-C12:0) + Water -> laurate + sn-Glycero-3-phosphoethanolamine + proton | cytosol | 3.1.1.5 | OG1X_RS15330 | -
GPDDA2: Glycerophosphodiester phosphodiesterase (Glycerophosphoethanolamine) | sn-Glycero-3-phosphoethanolamine + Water -> Ethanolamine + Glycerol 3-phosphate + proton | cytosol | 3.1.4.46 | WP_002363211.1 or WP_002356924.1 or OG1X_RS09315 or WP_002364138.1 or OG1X_RS14095 or OG1X_RS04995 | -
LPLIPAL1E140: Lysophospholipase L1 (2-acylglycerophosphoethanolamine, n-C14:0) | 1-Acyl-sn-glycero-3-phosphoethanolamine (n-C14:0) + Water -> sn-Glycero-3-phosphoethanolamine + proton + tetradecanoate (n-C14:0) | cytosol | 3.1.1.5 | OG1X_RS15330 | -
LPLIPAL1E141: Lysophospholipase L1 (2-acylglycerophosphoethanolamine, n-C14:1) | 1-Acyl-sn-glycero-3-phosphoethanolamine (n-C14:1) + Water -> sn-Glycero-3-phosphoethanolamine + proton + tetradecenoate (n-C14:1) | cytosol | 3.1.1.5 | OG1X_RS15330 | -
LPLIPAL1E160: Lysophospholipase L1 (2-acylglycerophosphoethanolamine, n-C16:0) | 1-Acyl-sn-glycero-3-phosphoethanolamine (n-C16:0) + Water -> sn-Glycero-3-phosphoethanolamine + proton + Hexadecanoate (n-C16:0) | cytosol | 3.1.1.5 | OG1X_RS15330 | -
LPLIPAL1E161: Lysophospholipase L1 (2-acylglycerophosphoethanolamine, n-C16:1) | 1-Acyl-sn-glycero-3-phosphoethanolamine (n-C16:1) + Water -> sn-Glycero-3-phosphoethanolamine + proton + Hexadecenoate (n-C16:1) | cytosol | 3.1.1.5 | OG1X_RS15330 | -
LPLIPAL1E180: Lysophospholipase L1 (2-acylglycerophosphoethanolamine, n-C18:0) | 1-Acyl-sn-glycero-3-phosphoethanolamine (n-C18:0) + Water -> sn-Glycero-3-phosphoethanolamine + proton + octadecanoate (n-C18:0) | cytosol | 3.1.1.5 | OG1X_RS15330 | -
LPLIPAL1E181: Lysophospholipase L1 (2-acylglycerophosphoethanolamine, n-C18:1) | 1-Acyl-sn-glycero-3-phosphoethanolamine (n-C18:1) + Water -> sn-Glycero-3-phosphoethanolamine + proton + octadecenoate (n-C18:1) | cytosol | 3.1.1.5 | OG1X_RS15330 | -
LPLIPAL1G120: Lysophospholipase L1 (2-acylglycerophosphoglycerol, n-C12:0) | 1-Acyl-sn-glycero-3-phosphoglycerol (n-C12:0) + Water -> laurate + Glycerophosphoglycerol + proton | cytosol | 3.1.1.5 | OG1X_RS15330 | -
GPDDA4: Glycerophosphodiester phosphodiesterase (Glycerophosphoglycerol) | Glycerophosphoglycerol + Water -> Glycerol 3-phosphate + Glycerol + proton | cytosol | 3.1.4.46 | WP_002364138.1 or OG1X_RS14095 or OG1X_RS04995 or WP_002363211.1 or WP_002356924.1 or OG1X_RS09315 | -
LPLIPAL1G140: Lysophospholipase L1 (2-acylglycerophosphoglycerol, n-C14:0) | 1-Acyl-sn-glycero-3-phosphoglycerol (n-C14:0) + Water -> Glycerophosphoglycerol + proton + tetradecanoate (n-C14:0) | cytosol | 3.1.1.5 | OG1X_RS15330 | -
LPLIPAL1G141: Lysophospholipase L1 (2-acylglycerophosphoglycerol, n-C14:1) | 1-Acyl-sn-glycero-3-phosphoglycerol (n-C14:1) + Water -> Glycerophosphoglycerol + proton + tetradecenoate (n-C14:1) | cytosol | 3.1.1.5 | OG1X_RS15330 | -
LPLIPAL1G160: Lysophospholipase L1 (2-acylglycerophosphoglycerol, n-C16:0) | 1-Acyl-sn-glycero-3-phosphoglycerol (n-C16:0) + Water -> Glycerophosphoglycerol + proton + Hexadecanoate (n-C16:0) | cytosol | 3.1.1.5 | OG1X_RS15330 | -
LPLIPAL1G161: Lysophospholipase L1 (2-acylglycerophosphoglycerol, n-C16:1) | 1-Acyl-sn-glycero-3-phosphoglycerol (n-C16:1) + Water -> Glycerophosphoglycerol + proton + Hexadecenoate (n-C16:1) | cytosol | 3.1.1.5 | OG1X_RS15330 | -
LPLIPAL1G180: Lysophospholipase L1 (2-acylglycerophosphoglycerol, n-C18:0) | 1-Acyl-sn-glycero-3-phosphoglycerol (n-C18:0) + Water -> Glycerophosphoglycerol + proton + octadecanoate (n-C18:0) | cytosol | 3.1.1.5 | OG1X_RS15330 | -
LPLIPAL1G181: Lysophospholipase L1 (2-acylglycerophosphoglycerol, n-C18:1) | 1-Acyl-sn-glycero-3-phosphoglycerol (n-C18:1) + Water -> Glycerophosphoglycerol + proton + octadecenoate (n-C18:1) | cytosol | 3.1.1.5 | OG1X_RS15330 | -
LPLIPAL2A120: Lysophospholipase L2 (2-acylglycerophosphotidate, n-C12:0) | 2-dodecanoyl-sn-glycerol 3-phosphate + Water -> laurate + Glycerol 3-phosphate + 2 proton | cytosol | 3.1.1.5 | OG1X_RS15330 | -
LPLIPAL2A140: Lysophospholipase L2 (2-acylglycerophosphotidate, n-C14:0) | 2-tetradecanoyl-sn-glycerol 3-phosphate + Water -> Glycerol 3-phosphate + 2 proton + tetradecanoate (n-C14:0) | cytosol | 3.1.1.5 | OG1X_RS15330 | -
LPLIPAL2A141: Lysophospholipase L2 (2-acylglycerophosphotidate, n-C14:1) | 2-tetradec-7-enoyl-sn-glycerol 3-phosphate + Water -> Glycerol 3-phosphate + 2 proton + tetradecenoate (n-C14:1) | cytosol | 3.1.1.5 | OG1X_RS15330 | -
LPLIPAL2A160: Lysophospholipase L2 (2-acylglycerophosphotidate, n-C16:0) | 2-hexadecanoyl-sn-glycerol 3-phosphate + Water -> Glycerol 3-phosphate + 2 proton + Hexadecanoate (n-C16:0) | cytosol | 3.1.1.5 | OG1X_RS15330 | -
LPLIPAL2A161: Lysophospholipase L2 (2-acylglycerophosphotidate, n-C16:1) | 2-hexadec-9-enoyl-sn-glycerol 3-phosphate + Water -> Glycerol 3-phosphate + 2 proton + Hexadecenoate (n-C16:1) | cytosol | 3.1.1.5 | OG1X_RS15330 | -
LPLIPAL2A180: Lysophospholipase L2 (2-acylglycerophosphotidate, n-C18:0) | 2-octadecanoyl-sn-glycerol 3-phosphate + Water -> Glycerol 3-phosphate + 2 proton + octadecanoate (n-C18:0) | cytosol | 3.1.1.5 | OG1X_RS15330 | -
LPLIPAL2A181: Lysophospholipase L2 (2-acylglycerophosphotidate, n-C18:1) | 2-octadec-11-enoyl-sn-glycerol 3-phosphate + Water -> Glycerol 3-phosphate + 2 proton + octadecenoate (n-C18:1) | cytosol | 3.1.1.5 | OG1X_RS15330 | -
LPLIPAL2E120: Lysophospholipase L2 (2-acylglycerophosphoethanolamine, n-C12:0) | 2-Acyl-sn-glycero-3-phosphoethanolamine (n-C12:0) + Water -> laurate + sn-Glycero-3-phosphoethanolamine + proton | cytosol | 3.1.1.5 | OG1X_RS15330 | -
LPLIPAL2E140: Lysophospholipase L2 (2-acylglycerophosphoethanolamine, n-C14:0) | 2-Acyl-sn-glycero-3-phosphoethanolamine (n-C14:0) + Water -> sn-Glycero-3-phosphoethanolamine + proton + tetradecanoate (n-C14:0) | cytosol | 3.1.1.5 | OG1X_RS15330 | -
LPLIPAL2E141: Lysophospholipase L2 (2-acylglycerophosphoethanolamine, n-C14:1) | 2-Acyl-sn-glycero-3-phosphoethanolamine (n-C14:1) + Water -> sn-Glycero-3-phosphoethanolamine + proton + tetradecenoate (n-C14:1) | cytosol | 3.1.1.5 | OG1X_RS15330 | -
LPLIPAL2E160: Lysophospholipase L2 (2-acylglycerophosphoethanolamine, n-C16:0) | 2-Acyl-sn-glycero-3-phosphoethanolamine (n-C16:0) + Water -> sn-Glycero-3-phosphoethanolamine + proton + Hexadecanoate (n-C16:0) | cytosol | 3.1.1.5 | OG1X_RS15330 | -
LPLIPAL2E161: Lysophospholipase L2 (2-acylglycerophosphoethanolamine, n-C16:1) | 2-Acyl-sn-glycero-3-phosphoethanolamine (n-C16:1) + Water -> sn-Glycero-3-phosphoethanolamine + proton + Hexadecenoate (n-C16:1) | cytosol | 3.1.1.5 | OG1X_RS15330 | -
LPLIPAL2E180: Lysophospholipase L2 (2-acylglycerophosphoethanolamine, n-C18:0) | 2-Acyl-sn-glycero-3-phosphoethanolamine (n-C18:0) + Water -> sn-Glycero-3-phosphoethanolamine + proton + octadecanoate (n-C18:0) | cytosol | 3.1.1.5 | OG1X_RS15330 | -
LPLIPAL2E181: Lysophospholipase L2 (2-acylglycerophosphoethanolamine, n-C18:1) | 2-Acyl-sn-glycero-3-phosphoethanolamine (n-C18:1) + Water -> sn-Glycero-3-phosphoethanolamine + proton + octadecenoate (n-C18:1) | cytosol | 3.1.1.5 | OG1X_RS15330 | -
LPLIPAL2G120: Lysophospholipase L2 (2-acylglycerophosphoglycerol, n-C12:0) | 2-Acyl-sn-glycero-3-phosphoglycerol (n-C12:0) + Water -> laurate + Glycerophosphoglycerol + proton | cytosol | 3.1.1.5 | OG1X_RS15330 | -
LPLIPAL2G140: Lysophospholipase L2 (2-acylglycerophosphoglycerol, n-C14:0) | 2-Acyl-sn-glycero-3-phosphoglycerol (n-C14:0) + Water -> Glycerophosphoglycerol + proton + tetradecanoate (n-C14:0) | cytosol | 3.1.1.5 | OG1X_RS15330 | -
LPLIPAL2G141: Lysophospholipase L2 (2-acylglycerophosphoglycerol, n-C14:1) | 2-Acyl-sn-glycero-3-phosphoglycerol (n-C14:1) + Water -> Glycerophosphoglycerol + proton + tetradecenoate (n-C14:1) | cytosol | 3.1.1.5 | OG1X_RS15330 | -
LPLIPAL2G160: Lysophospholipase L2 (2-acylglycerophosphoglycerol, n-C16:0) | 2-Acyl-sn-glycero-3-phosphoglycerol (n-C16:0) + Water -> Glycerophosphoglycerol + proton + Hexadecanoate (n-C16:0) | cytosol | 3.1.1.5 | OG1X_RS15330 | -
LPLIPAL2G161: Lysophospholipase L2 (2-acylglycerophosphoglycerol, n-C16:1) | 2-Acyl-sn-glycero-3-phosphoglycerol (n-C16:1) + Water -> Glycerophosphoglycerol + proton + Hexadecenoate (n-C16:1) | cytosol | 3.1.1.5 | OG1X_RS15330 | -
LPLIPAL2G180: Lysophospholipase L2 (2-acylglycerophosphoglycerol, n-C18:0) | 2-Acyl-sn-glycero-3-phosphoglycerol (n-C18:0) + Water -> Glycerophosphoglycerol + proton + octadecanoate (n-C18:0) | cytosol | 3.1.1.5 | OG1X_RS15330 | -
LPLIPAL2G181: Lysophospholipase L2 (2-acylglycerophosphoglycerol, n-C18:1) | 2-Acyl-sn-glycero-3-phosphoglycerol (n-C18:1) + Water -> Glycerophosphoglycerol + proton + octadecenoate (n-C18:1) | cytosol | 3.1.1.5 | OG1X_RS15330 | -
PETHCT: Phosphoethanolamine Cytidyltransferase | CTP + O-phosphonatoethanaminium(1-) + proton -> CDP-ethanolamine(1-) + Diphosphate | cytosol | 2.7.7.14 | OG1X_RS09000 | -
DAGEAPT: CDP-ethanolamine:N-acylsphingosine ethanolaminephosphotransferase | CDP-ethanolamine(1-) + N-acylsphingosine -> CMP + proton + Ceramide phosphoethanolamine | cytosol | - | WP_002356916.1 or WP_002385799.1 | -